A KEGG organism pathway
Organism: Campylobacter ureolyticus (Prokaryotes > Bacteria > Campylobacterota > Campylobacter) (part 2 of 4)
Projected from a reference pathway through KEGG orthologs, so not all of it need apply to this organism.

Reaction sequence 19
2. (8S)-3',8-Cyclo-7,8-dihydroguanosine 5'-triphosphate <=> Precursor Z. (8S)-3',8-Cyclo-7,8-dihydroguanosine 5'-triphosphate + H2O <=> Precursor Z + Diphosphate (R11372, EC 4.6.1.17). Catalysed by cyclic pyranopterin monophosphate synthase: moaC (CUREO_0146).
3. Precursor Z <=> Molybdopterin. Precursor Z + 2 Thiocarboxy-[sulfur-carrier protein] <=> Molybdopterin + 2 Sulfur-carrier protein (R09395, EC 2.8.1.12). Catalysed by molybdopterin synthase catalytic subunit: moaE (CUREO_0466).
4. Molybdopterin <=> Adenylated molybdopterin. ATP + Molybdopterin <=> Diphosphate + Adenylated molybdopterin (R09726, EC 2.7.7.75). Catalysed by molybdopterin adenylyltransferase: mogA (CUREO_0759).
5. Adenylated molybdopterin <=> Molybdoenzyme molybdenum cofactor. Adenylated molybdopterin + Molybdate <=> Molybdoenzyme molybdenum cofactor + AMP + H2O (R09735, EC 2.10.1.1). Catalysed by molybdopterin molybdotransferase: moeA1 (CUREO_0465), moeA2 (CUREO_0623).

Reaction sequence 20
1. Chorismate <=> 3-[(1-Carboxyvinyl)oxy]benzoate. Chorismate <=> 3-[(1-Carboxyvinyl)oxy]benzoate + H2O (R10666, EC 4.2.1.151). Catalysed by chorismate dehydratase: mqnA2 (CUREO_0236).
2. 3-[(1-Carboxyvinyl)oxy]benzoate <=> 6-Amino-6-deoxyfutalosine. S-Adenosyl-L-methionine + 3-[(1-Carboxyvinyl)oxy]benzoate + H2O <=> 6-Amino-6-deoxyfutalosine + L-Methionine + HCO3- (R10667, EC 2.5.1.120). Catalysed by aminodeoxyfutalosine synthase: CUREO_1051.
3. 6-Amino-6-deoxyfutalosine <=> Dehypoxanthine futalosine. 6-Amino-6-deoxyfutalosine + H2O <=> Dehypoxanthine futalosine + Adenine (R10668, EC 3.2.2.30). Catalysed by adenosylhomocysteine/aminodeoxyfutalosine nucleosidase: pfs (CUREO_0552).
4. Dehypoxanthine futalosine <=> Cyclic dehypoxanthine futalosine. Dehypoxanthine futalosine + S-Adenosyl-L-methionine <=> Cyclic dehypoxanthine futalosine + 5'-Deoxyadenosine + L-Methionine (R08588, EC 1.21.98.1). Catalysed by cyclic dehypoxanthinyl futalosine synthase: mqnC (CUREO_1176).
5. Cyclic dehypoxanthine futalosine <=> 1,4-Dihydroxy-6-naphthoate. Cyclic dehypoxanthine futalosine <=> 1,4-Dihydroxy-6-naphthoate + Glycerone (R08589, EC 4.1.99.29). Catalysed by 5,8-dihydroxy-2-naphthoate synthase: mqnD (CUREO_0200).

Reaction sequence 21
1. IMP <=> N6-(1,2-Dicarboxyethyl)-AMP. GTP + IMP + L-Aspartate <=> GDP + Orthophosphate + N6-(1,2-Dicarboxyethyl)-AMP (R01135, EC 6.3.4.4). Catalysed by adenylosuccinate synthase: purA (CUREO_0496).
2. N6-(1,2-Dicarboxyethyl)-AMP <=> AMP. N6-(1,2-Dicarboxyethyl)-AMP <=> Fumarate + AMP (R01083, EC 4.3.2.2). Catalysed by adenylosuccinate lyase: purB (CUREO_0042).
3. AMP <=> ADP. ATP + AMP <=> 2 ADP (R00127, EC 2.7.4.3). Catalysed by adenylate kinase: adk (CUREO_0935).
4. ADP <=> ATP. ATP + NDP <=> ADP + Nucleoside triphosphate (R00331, EC 2.7.4.6). Catalysed by nucleoside-diphosphate kinase: ndk.

Reaction sequence 22
1. D-Ribulose 5-phosphate <=> D-Arabinose 5-phosphate. D-Arabinose 5-phosphate <=> D-Ribulose 5-phosphate (R01530, EC 5.3.1.13). Catalysed by arabinose-5-phosphate isomerase: kpsF (CUREO_0050).
2. D-Arabinose 5-phosphate <=> 3-Deoxy-D-manno-octulosonate 8-phosphate. 3-Deoxy-D-manno-octulosonate 8-phosphate + Orthophosphate <=> Phosphoenolpyruvate + D-Arabinose 5-phosphate + H2O (R03254, EC 2.5.1.55). Catalysed by 2-dehydro-3-deoxyphosphooctonate aldolase (KDO 8-P synthase): kdsA (CUREO_1353).
3. 3-Deoxy-D-manno-octulosonate 8-phosphate <=> 3-Deoxy-D-manno-octulosonate. 3-Deoxy-D-manno-octulosonate 8-phosphate + H2O <=> 3-Deoxy-D-manno-octulosonate + Orthophosphate (R03350, EC 3.1.3.45). Catalysed by 3-deoxy-D-manno-octulosonate 8-phosphate phosphatase (KDO 8-P phosphatase): kdsC (CUREO_0927).
4. 3-Deoxy-D-manno-octulosonate <=> CMP-3-deoxy-D-manno-octulosonate. CTP + 3-Deoxy-D-manno-octulosonate <=> Diphosphate + CMP-3-deoxy-D-manno-octulosonate (R03351, EC 2.7.7.38). Catalysed by 3-deoxy-manno-octulosonate cytidylyltransferase (CMP-KDO synthetase): kdsB (CUREO_1012).

Reaction sequence 23
1. 3-Methyl-2-oxobutanoic acid + Acetyl-CoA <=> alpha-Isopropylmalate. alpha-Isopropylmalate + CoA <=> Acetyl-CoA + 3-Methyl-2-oxobutanoic acid + H2O (R01213, EC 2.3.3.13). Catalysed by 2-isopropylmalate synthase: CUREO_0643, leuA (CUREO_1363).
2. alpha-Isopropylmalate => (2R,3S)-3-Isopropylmalate. alpha-Isopropylmalate <=> 2-Isopropylmaleate + H2O (R03968, EC 4.2.1.33). Catalysed by 3-isopropylmalate/(R)-2-methylmalate dehydratase large subunit: leuC (CUREO_1418); 3-isopropylmalate/(R)-2-methylmalate dehydratase small subunit: leuD (CUREO_1038). Then: (2R,3S)-3-Isopropylmalate <=> 2-Isopropylmaleate + H2O (R04001, EC 4.2.1.33). Catalysed by 3-isopropylmalate/(R)-2-methylmalate dehydratase large subunit: leuC; 3-isopropylmalate/(R)-2-methylmalate dehydratase small subunit: leuD.
3. (2R,3S)-3-Isopropylmalate <=> 4-Methyl-2-oxopentanoate. (2R,3S)-3-Isopropylmalate + NAD+ <=> (2S)-2-Isopropyl-3-oxosuccinate + NADH + H+ (R04426, EC 1.1.1.85). Catalysed by 3-isopropylmalate dehydrogenase: leuB (CUREO_1037). Then: 4-Methyl-2-oxopentanoate + CO2 <=> (2S)-2-Isopropyl-3-oxosuccinate (R01652). Non-enzymatic.

Reaction sequence 24 (genes listed for only part of it)
1. Acetyl-CoA <=> Malonyl-CoA. ATP + Acetyl-CoA + HCO3- <=> ADP + Orthophosphate + Malonyl-CoA (R00742, EC 6.4.1.2). Catalysed by acetyl-CoA carboxylase, biotin carboxylase subunit: accC (CUREO_0229); acetyl-CoA carboxylase carboxyl transferase subunit alpha: accA (CUREO_0166); acetyl-CoA carboxylase carboxyl transferase subunit beta: accD (CUREO_0555); acetyl-CoA carboxylase biotin carboxyl carrier protein: accB (CUREO_0228).
2. Malonyl-CoA <=> Malonyl-[acyl-carrier protein]. Malonyl-CoA + Acyl-carrier protein <=> CoA + Malonyl-[acyl-carrier protein] (R01626, EC 2.3.1.39). Catalysed by [acyl-carrier-protein] S-malonyltransferase: fabD (CUREO_0551).
3. From the substrate of step 1: Acetyl-CoA <=> Acetyl-[acyl-carrier protein]. Reaction R01624. No gene is listed for this step.
4. Acetyl-[acyl-carrier protein] + Malonyl-[acyl-carrier protein] <=> Acetoacetyl-[acp]. Reaction R04355 (fabF), as in step 1 of reaction sequence 1.
- Alternative to steps 3-4: Acetyl-CoA + Malonyl-[acyl-carrier protein] <=> Acetoacetyl-[acp]. Acetyl-CoA + Malonyl-[acyl-carrier protein] <=> Acetoacetyl-[acp] + CoA + CO2 (R10707, EC 2.3.1.180). Catalysed by 3-oxoacyl-[acyl-carrier-protein] synthase III: fabH (CUREO_0162).

Reaction sequence 25
1. 5-(2-Hydroxyethyl)-4-methylthiazole <=> 4-Methyl-5-(2-phosphooxyethyl)thiazole. ATP + 5-(2-Hydroxyethyl)-4-methylthiazole <=> ADP + 4-Methyl-5-(2-phosphooxyethyl)thiazole (R04448, EC 2.7.1.50). Catalysed by hydroxyethylthiazole kinase: thiM (CUREO_0492).
2. New starting compound: 4-Amino-5-hydroxymethyl-2-methylpyrimidine <=> 4-Amino-2-methyl-5-(phosphooxymethyl)pyrimidine. ATP + 4-Amino-5-hydroxymethyl-2-methylpyrimidine <=> ADP + 4-Amino-2-methyl-5-(phosphooxymethyl)pyrimidine (R03471, EC 2.7.1.49). Catalysed by hydroxymethylpyrimidine/phosphomethylpyrimidine kinase: thiD (CUREO_0196), CUREO_0837.
3. 4-Amino-2-methyl-5-(phosphooxymethyl)pyrimidine <=> 4-Amino-5-hydroxymethyl-2-methylpyrimidine diphosphate. ATP + 4-Amino-2-methyl-5-(phosphooxymethyl)pyrimidine <=> ADP + 4-Amino-5-hydroxymethyl-2-methylpyrimidine diphosphate (R04509, EC 2.7.4.7). Catalysed by hydroxymethylpyrimidine/phosphomethylpyrimidine kinase: thiD, CUREO_0837.
4. 4-Amino-5-hydroxymethyl-2-methylpyrimidine diphosphate + 4-Methyl-5-(2-phosphooxyethyl)thiazole <=> Thiamin monophosphate. 4-Amino-5-hydroxymethyl-2-methylpyrimidine diphosphate + 4-Methyl-5-(2-phosphooxyethyl)thiazole <=> Diphosphate + Thiamin monophosphate (R03223, EC 2.5.1.3). Catalysed by thiamine-phosphate pyrophosphorylase: CUREO_0575, thiE (CUREO_1326).

Reaction sequence 26
1. 3-Phospho-D-glycerate <=> 3-Phosphonooxypyruvate. 3-Phospho-D-glycerate + NAD+ <=> 3-Phosphonooxypyruvate + NADH + H+ (R01513, EC 1.1.1.95). Catalysed by D-3-phosphoglycerate dehydrogenase / 2-oxoglutarate reductase: serA (CUREO_0363).
2. 3-Phosphonooxypyruvate <=> O-Phospho-L-serine. O-Phospho-L-serine + 2-Oxoglutarate <=> 3-Phosphonooxypyruvate + L-Glutamate (R04173, EC 2.6.1.52). Catalysed by phosphoserine aminotransferase: serC (CUREO_1456).
3. O-Phospho-L-serine <=> L-Serine. O-Phospho-L-serine + H2O <=> L-Serine + Orthophosphate (R00582, EC 3.1.3.3). Catalysed by phosphoserine phosphatase: serB (CUREO_1470).

Reaction sequence 27
1. Nitrate <=> Nitrite. Nitrite + Acceptor + H2O <=> Nitrate + Reduced acceptor (R00798, EC 1.7.99.-). Catalysed by nitrate reductase (cytochrome): napA (CUREO_0747); nitrate reductase (cytochrome), electron transfer subunit: napB (CUREO_0744). Alternatively: 2 Ferrocytochrome + Nitrate <=> 2 Ferricytochrome + Nitrite + H2O (R03071, EC 1.9.6.1). Catalysed by nitrate reductase (cytochrome): napA.
2. Nitrite <=> Ammonia. Ammonia + 2 H2O + 6 Ferricytochrome c <=> Nitrite + 6 Ferrocytochrome c + 6 H+ (R05712, EC 1.7.2.2). Catalysed by nitrite reductase (cytochrome c-552): nrfA (CUREO_0279); cytochrome c nitrite reductase small subunit: nrfH (CUREO_0278).

Reaction sequence 28
1. Carbamoyl phosphate + L-Ornithine <=> L-Citrulline. Carbamoyl phosphate + L-Ornithine <=> Orthophosphate + L-Citrulline (R01398, EC 2.1.3.3). Catalysed by ornithine carbamoyltransferase: argF (CUREO_1295).
2. L-Citrulline + L-Aspartate <=> N-(L-Arginino)succinate. ATP + L-Citrulline + L-Aspartate <=> AMP + Diphosphate + N-(L-Arginino)succinate (R01954, EC 6.3.4.5). Catalysed by argininosuccinate synthase: argG (CUREO_0723).
3. N-(L-Arginino)succinate <=> L-Arginine + Fumarate. N-(L-Arginino)succinate <=> Fumarate + L-Arginine (R01086, EC 4.3.2.1). Catalysed by argininosuccinate lyase: argH (CUREO_0349).

Reaction sequence 29
1. UDP-N-acetyl-alpha-D-glucosamine <=> UDP-2-acetamido-4-dehydro-2,6-dideoxyglucose. UDP-N-acetyl-alpha-D-glucosamine <=> UDP-2-acetamido-4-dehydro-2,6-dideoxyglucose + H2O (R10266, EC 4.2.1.135). Catalysed by UDP-N-acetylglucosamine 4,6-dehydratase: pglF (CUREO_1368).
2. UDP-2-acetamido-4-dehydro-2,6-dideoxyglucose <=> UDP-2-acetamido-4-amino-2,4,6-trideoxy-alpha-D-glucose. UDP-2-acetamido-4-amino-2,4,6-trideoxy-alpha-D-glucose + 2-Oxoglutarate <=> UDP-2-acetamido-4-dehydro-2,6-dideoxyglucose + L-Glutamate (R04529, EC 2.6.1.34). Catalysed by UDP-N-acetylbacillosamine transaminase: pglE (CUREO_1369).
3. UDP-2-acetamido-4-amino-2,4,6-trideoxy-alpha-D-glucose <=> UDP-N,N'-diacetylbacillosamine. UDP-2-acetamido-4-amino-2,4,6-trideoxy-alpha-D-glucose + Acetyl-CoA <=> UDP-N,N'-diacetylbacillosamine + CoA (R10099, EC 2.3.1.203). Catalysed by UDP-N-acetylbacillosamine N-acetyltransferase: pglD (CUREO_1371).

Reaction sequence 30
1. L-Serine <=> O-Acetyl-L-serine. L-Serine + Acetyl-CoA <=> O-Acetyl-L-serine + CoA (R00586, EC 2.3.1.30). Catalysed by serine O-acetyltransferase: cysE (CUREO_0616).
2. O-Acetyl-L-serine + Hydrogen sulfide <=> L-Cysteine. O-Acetyl-L-serine + Hydrogen sulfide <=> L-Cysteine + Acetate (R00897, EC 2.5.1.47). Catalysed by cysteine synthase: cysK (CUREO_1063).

Reaction sequence 31
1. Acetyl-CoA <=> Acetyl phosphate. Acetyl-CoA + Orthophosphate <=> CoA + Acetyl phosphate (R00230, EC 2.3.1.8). Catalysed by phosphate acetyltransferase: pta (CUREO_0874).
2. Acetyl phosphate <=> Acetate. ATP + Acetate <=> ADP + Acetyl phosphate (R00315, EC 2.7.2.1). Catalysed by acetate kinase: ackA (CUREO_0875).

Reaction sequence 32
1. UDP-glucose <=> UDP-glucuronate. UDP-glucose + H2O + 2 NAD+ <=> UDP-glucuronate + 2 NADH + 2 H+ (R00286, EC 1.1.1.22). Catalysed by UDPglucose 6-dehydrogenase: ugd (CUREO_0714), CUREO_1090.
2. UDP-glucuronate <=> UDP-D-galacturonate (R01385, EC 5.1.3.6). Catalysed by UDP-glucuronate 4-epimerase: CUREO_1091.

Reaction sequence 33 (genes listed for only part of it)
1. Acetyl-CoA + Oxaloacetate <=> Citrate. Reaction R00351 (gltA), as in step 1 of reaction sequence 9.
2. Citrate <=> Isocitrate. Reaction R01325 (acnB), as in step 2 of reaction sequence 9. Then: Reaction R01900 (acnB), as in step 2 of reaction sequence 9. Alternatively: Reaction R01324 (acnB), as in step 2 of reaction sequence 9.
3. Isocitrate <=> 2-Oxoglutarate. Reaction R01899 (icd), as in step 3 of reaction sequence 9. Then: Reaction R00268 (icd), as in step 3 of reaction sequence 9. Alternatively: Reaction R00267 (icd), as in step 3 of reaction sequence 9.
4. 2-Oxoglutarate + Enzyme N6-(lipoyl)lysine => [Dihydrolipoyllysine-residue succinyltransferase] S-succinyldihydrolipoyllysine. Reaction R00621 then R03316 or R01700. No gene is listed for this step.
5. [Dihydrolipoyllysine-residue succinyltransferase] S-succinyldihydrolipoyllysine => Succinyl-CoA + Enzyme N6-(dihydrolipoyl)lysine. Reaction R02570. No gene is listed for this step.
6. Enzyme N6-(dihydrolipoyl)lysine <=> Enzyme N6-(lipoyl)lysine. Reaction R07618. No gene is listed for this step.
- Alternative to steps 4-5: 2-Oxoglutarate <=> Succinyl-CoA. 2 Reduced ferredoxin + Succinyl-CoA + CO2 + 2 H+ <=> 2 Oxidized ferredoxin + 2-Oxoglutarate + CoA (R01197, EC 1.2.7.11, 1.2.7.3). Catalysed by 2-oxoglutarate/2-oxoacid ferredoxin oxidoreductase subunit alpha: oorA (CUREO_0781); 2-oxoglutarate/2-oxoacid ferredoxin oxidoreductase subunit beta: oorB (CUREO_0782); 2-oxoglutarate ferredoxin oxidoreductase subunit delta: oorD (CUREO_0780); 2-oxoglutarate ferredoxin oxidoreductase subunit gamma: oorC (CUREO_0783).
7. Succinyl-CoA <=> Succinate. ATP + Succinate + CoA <=> ADP + Orthophosphate + Succinyl-CoA (R00405, EC 6.2.1.5). Catalysed by succinyl-CoA synthetase alpha subunit: sucD (CUREO_0779); succinyl-CoA synthetase beta subunit: sucC (CUREO_0778).
8. Succinate <=> Fumarate. Quinone + Succinate <=> Hydroquinone + Fumarate (R02164, EC 1.3.5.1). Catalysed by succinate dehydrogenase flavoprotein subunit: frdA (CUREO_0979); succinate dehydrogenase iron-sulfur subunit: frdB (CUREO_0978); succinate dehydrogenase subunit C: frdC (CUREO_0980).
9. Fumarate <=> (S)-Malate. (S)-Malate <=> Fumarate + H2O (R01082, EC 4.2.1.2). Catalysed by fumarate hydratase subunit alpha: CUREO_0480; fumarate hydratase subunit beta: CUREO_0481.
10. (S)-Malate <=> Oxaloacetate. (S)-Malate + NAD+ <=> Oxaloacetate + NADH + H+ (R00342, EC 1.1.1.37). Catalysed by malate dehydrogenase: mdh (CUREO_0777).

Reaction sequence 34 (genes listed for only part of it)
1. Acetyl-CoA <=> Pyruvate. 2 Reduced ferredoxin + Acetyl-CoA + CO2 + 2 H+ <=> 2 Oxidized ferredoxin + Pyruvate + CoA (R01196, EC 1.2.7.1, 1.2.7.11). Catalysed by 2-oxoglutarate/2-oxoacid ferredoxin oxidoreductase subunit alpha: oorA; 2-oxoglutarate/2-oxoacid ferredoxin oxidoreductase subunit beta: oorB; pyruvate-ferredoxin/flavodoxin oxidoreductase: por (CUREO_0514). Alternatively: Pyruvate + CoA + Oxidized flavodoxin <=> Acetyl-CoA + CO2 + Reduced flavodoxin (R10866, EC 1.2.8.1). Catalysed by pyruvate-ferredoxin/flavodoxin oxidoreductase: por.
2. Pyruvate <=> Phosphoenolpyruvate. Reaction R00199 or R00206. No gene is listed for this step.
3. Phosphoenolpyruvate <=> Oxaloacetate. Reaction R00345. No gene is listed for this step.
- Alternative to steps 2-3: Pyruvate <=> Oxaloacetate. ATP + Pyruvate + HCO3- <=> ADP + Orthophosphate + Oxaloacetate (R00344, EC 6.4.1.1). Catalysed by pyruvate carboxylase subunit A: pycA (CUREO_0756); pyruvate carboxylase subunit B: pycB (CUREO_0320).
4. Oxaloacetate <=> (S)-Malate. Reaction R00342 (mdh), as in step 10 of reaction sequence 33.
5. (S)-Malate <=> Fumarate. Reaction R01082 (CUREO_0480, CUREO_0481), as in step 9 of reaction sequence 33.
6. Fumarate <=> Succinate. Reaction R02164 (frdA, frdB, frdC), as in step 8 of reaction sequence 33.
7. Succinate <=> Succinyl-CoA. Reaction R00405 (sucD, sucC), as in step 7 of reaction sequence 33.
8. Succinyl-CoA <=> 2-Oxoglutarate. Reaction R01197 (oorA, oorB, oorD, oorC), as in the alternative to steps 4-5 of reaction sequence 33.
9. 2-Oxoglutarate <=> Isocitrate. Reaction R00267 (icd), as in step 3 of reaction sequence 9.
10. Isocitrate <=> cis-Aconitate. Reaction R01900 (acnB), as in step 2 of reaction sequence 9.
11. cis-Aconitate <=> Citrate. Reaction R01325 (acnB), as in step 2 of reaction sequence 9.
12. Citrate <=> (3S)-Citryl-CoA. Reaction R01322. No gene is listed for this step.
13. (3S)-Citryl-CoA <=> Oxaloacetate + Acetyl-CoA. Reaction R00354. No gene is listed for this step.

Reaction sequence 35 (genes listed for only part of it)
1. GTP <=> Formamidopyrimidine nucleoside triphosphate. Reaction R00428 (folE, CUREO_0377), as in step 1 of reaction sequence 7.
2. Formamidopyrimidine nucleoside triphosphate <=> 2,5-Diaminopyrimidine nucleoside triphosphate. Reaction R05046 (folE, CUREO_0377), as in step 2 of reaction sequence 7.
3. 2,5-Diaminopyrimidine nucleoside triphosphate <=> 2,5-Diamino-6-(5'-triphosphoryl-3',4'-trihydroxy-2'-oxopentyl)-amino-4-oxopyrimidine. Reaction R05048 (folE, CUREO_0377), as in step 3 of reaction sequence 7.
4. 2,5-Diamino-6-(5'-triphosphoryl-3',4'-trihydroxy-2'-oxopentyl)-amino-4-oxopyrimidine <=> 7,8-Dihydroneopterin 3'-triphosphate. Reaction R04639 (folE, CUREO_0377), as in step 4 of reaction sequence 7.
5. 7,8-Dihydroneopterin 3'-triphosphate <=> Dihydroneopterin phosphate. Reaction R04638. No gene is listed for this step.
6. Dihydroneopterin phosphate <=> 7,8-Dihydroneopterin. Reaction R04621. No gene is listed for this step.
- Alternative to steps 5-6: 7,8-Dihydroneopterin 3'-triphosphate <=> 7,8-Dihydroneopterin. 7,8-Dihydroneopterin 3'-triphosphate + 3 H2O <=> 7,8-Dihydroneopterin + 3 Orthophosphate (R04620, EC 3.1.3.1). Catalysed by alkaline phosphatase: phoA (CUREO_0103).
7. 7,8-Dihydroneopterin <=> 6-(Hydroxymethyl)-7,8-dihydropterin. Reaction R03504. No gene is listed for this step.
8. 6-(Hydroxymethyl)-7,8-dihydropterin <=> 6-Hydroxymethyl-7,8-dihydropterin diphosphate. ATP + 6-(Hydroxymethyl)-7,8-dihydropterin <=> AMP + 6-Hydroxymethyl-7,8-dihydropterin diphosphate (R03503, EC 2.7.6.3). Catalysed by 2-amino-4-hydroxy-6-hydroxymethyldihydropteridine diphosphokinase: folK (CUREO_0289).
9. From the product of step 7: 6-(Hydroxymethyl)-7,8-dihydropterin <=> Dihydropteroate. 6-(Hydroxymethyl)-7,8-dihydropterin + 4-Aminobenzoate <=> Dihydropteroate + H2O (R03066, EC 2.5.1.15). Catalysed by dihydropteroate synthase: folP (CUREO_0804).
10. From the product of step 8: 6-Hydroxymethyl-7,8-dihydropterin diphosphate <=> Dihydropteroate. 6-Hydroxymethyl-7,8-dihydropterin diphosphate + 4-Aminobenzoate <=> Diphosphate + Dihydropteroate (R03067, EC 2.5.1.15). Catalysed by dihydropteroate synthase: folP.
11. Dihydropteroate <=> Dihydrofolate. ATP + Dihydropteroate + L-Glutamate <=> ADP + Orthophosphate + Dihydrofolate (R02237, EC 6.3.2.12, 6.3.2.17). Catalysed by dihydrofolate synthase / folylpolyglutamate synthase: folC (CUREO_0426).
12. Dihydrofolate <=> Tetrahydrofolate. Reaction R00936 or R00939. No gene is listed for this step.

Reaction sequence 36 (genes listed for only part of it)
1. 5-Phospho-alpha-D-ribose 1-diphosphate <=> 1-(5-Phospho-D-ribosyl)-ATP. 1-(5-Phospho-D-ribosyl)-ATP + Diphosphate <=> ATP + 5-Phospho-alpha-D-ribose 1-diphosphate (R01071, EC 2.4.2.17). Catalysed by ATP phosphoribosyltransferase: hisG(S) (CUREO_1392).
2. 1-(5-Phospho-D-ribosyl)-ATP <=> Phosphoribosyl-AMP. 1-(5-Phospho-D-ribosyl)-ATP + H2O <=> Phosphoribosyl-AMP + Diphosphate (R04035, EC 3.6.1.31). Catalysed by phosphoribosyl-AMP cyclohydrolase / phosphoribosyl-ATP pyrophosphohydrolase: hisIE (CUREO_0077).
3. Phosphoribosyl-AMP <=> 5-(5-Phospho-D-ribosylaminoformimino)-1-(5-phosphoribosyl)-imidazole-4-carboxamide. Phosphoribosyl-AMP + H2O <=> 5-(5-Phospho-D-ribosylaminoformimino)-1-(5-phosphoribosyl)-imidazole-4-carboxamide (R04037, EC 3.5.4.19). Catalysed by phosphoribosyl-AMP cyclohydrolase / phosphoribosyl-ATP pyrophosphohydrolase: hisIE.
4. 5-(5-Phospho-D-ribosylaminoformimino)-1-(5-phosphoribosyl)-imidazole-4-carboxamide <=> N-(5'-Phospho-D-1'-ribulosylformimino)-5-amino-1-(5''-phospho-D-ribosyl)-4-imidazolecarboxamide (R04640, EC 5.3.1.16). Catalysed by phosphoribosylformimino-5-aminoimidazole carboxamide ribotide isomerase: hisA (CUREO_1366).
5. N-(5'-Phospho-D-1'-ribulosylformimino)-5-amino-1-(5''-phospho-D-ribosyl)-4-imidazolecarboxamide <=> D-erythro-1-(Imidazol-4-yl)glycerol 3-phosphate. N-(5'-Phospho-D-1'-ribulosylformimino)-5-amino-1-(5''-phospho-D-ribosyl)-4-imidazolecarboxamide + L-Glutamine <=> D-erythro-1-(Imidazol-4-yl)glycerol 3-phosphate + 1-(5'-Phosphoribosyl)-5-amino-4-imidazolecarboxamide + L-Glutamate (R04558, EC 4.3.2.10). Catalysed by imidazole glycerol-phosphate synthase subunit HisF: hisF (CUREO_0046).
6. D-erythro-1-(Imidazol-4-yl)glycerol 3-phosphate <=> 3-(Imidazol-4-yl)-2-oxopropyl phosphate. D-erythro-1-(Imidazol-4-yl)glycerol 3-phosphate <=> 3-(Imidazol-4-yl)-2-oxopropyl phosphate + H2O (R03457, EC 4.2.1.19). Catalysed by imidazoleglycerol-phosphate dehydratase: hisB (CUREO_0928).
7. 3-(Imidazol-4-yl)-2-oxopropyl phosphate <=> L-Histidinol phosphate. L-Histidinol phosphate + 2-Oxoglutarate <=> 3-(Imidazol-4-yl)-2-oxopropyl phosphate + L-Glutamate (R03243, EC 2.6.1.9). Catalysed by histidinol-phosphate aminotransferase: hisC (CUREO_1462).
8. L-Histidinol phosphate <=> L-Histidinol. Reaction R03013. No gene is listed for this step.
9. L-Histidinol <=> L-Histidinal. L-Histidinol + NAD+ <=> L-Histidinal + NADH + H+ (R03012, EC 1.1.1.23). Catalysed by histidinol dehydrogenase: hisD (CUREO_1152).
10. L-Histidinal <=> L-Histidine. L-Histidinal + H2O + NAD+ <=> L-Histidine + NADH + H+ (R01163, EC 1.1.1.23). Catalysed by histidinol dehydrogenase: hisD.

Reaction sequence 37 (genes listed for only part of it)
1. 5-Phospho-alpha-D-ribose 1-diphosphate + L-Glutamine <=> 5-Phosphoribosylamine. 5-Phosphoribosylamine + Diphosphate + L-Glutamate <=> L-Glutamine + 5-Phospho-alpha-D-ribose 1-diphosphate + H2O (R01072, EC 2.4.2.14). Catalysed by amidophosphoribosyltransferase: purF (CUREO_1664).
2. 5-Phosphoribosylamine <=> 5'-Phosphoribosylglycinamide. Reaction R04144. No gene is listed for this step.
3. 5'-Phosphoribosylglycinamide <=> 5'-Phosphoribosyl-N-formylglycinamide. 10-Formyltetrahydrofolate + 5'-Phosphoribosylglycinamide <=> Tetrahydrofolate + 5'-Phosphoribosyl-N-formylglycinamide (R04325, EC 2.1.2.2). Catalysed by phosphoribosylglycinamide formyltransferase 1: purN (CUREO_1575).
4. 5'-Phosphoribosyl-N-formylglycinamide <=> 2-(Formamido)-N1-(5'-phosphoribosyl)acetamidine. ATP + 5'-Phosphoribosyl-N-formylglycinamide + L-Glutamine + H2O <=> ADP + Orthophosphate + 2-(Formamido)-N1-(5'-phosphoribosyl)acetamidine + L-Glutamate (R04463, EC 6.3.5.3). Catalysed by phosphoribosylformylglycinamidine synthase subunit PurS: purS (CUREO_0907); phosphoribosylformylglycinamidine synthase subunit PurQ / glutaminase: purQ (CUREO_0908); phosphoribosylformylglycinamidine synthase subunit PurL: purL (CUREO_1086).
5. 2-(Formamido)-N1-(5'-phosphoribosyl)acetamidine <=> Aminoimidazole ribotide. ATP + 2-(Formamido)-N1-(5'-phosphoribosyl)acetamidine <=> ADP + Orthophosphate + Aminoimidazole ribotide (R04208, EC 6.3.3.1). Catalysed by phosphoribosylformylglycinamidine cyclo-ligase: purM (CUREO_0074).
6. Aminoimidazole ribotide <=> 5-Carboxyamino-1-(5-phospho-D-ribosyl)imidazole. Reaction R07404. No gene is listed for this step.
7. 5-Carboxyamino-1-(5-phospho-D-ribosyl)imidazole <=> 1-(5-Phospho-D-ribosyl)-5-amino-4-imidazolecarboxylate (R07405, EC 5.4.99.18). Catalysed by 5-(carboxyamino)imidazole ribonucleotide mutase: purE (CUREO_0375).
8. 1-(5-Phospho-D-ribosyl)-5-amino-4-imidazolecarboxylate <=> 1-(5'-Phosphoribosyl)-5-amino-4-(N-succinocarboxamide)-imidazole. ATP + 1-(5-Phospho-D-ribosyl)-5-amino-4-imidazolecarboxylate + L-Aspartate <=> ADP + Orthophosphate + 1-(5'-Phosphoribosyl)-5-amino-4-(N-succinocarboxamide)-imidazole (R04591, EC 6.3.2.6). Catalysed by phosphoribosylaminoimidazole-succinocarboxamide synthase: purC (CUREO_0906).
9. 1-(5'-Phosphoribosyl)-5-amino-4-(N-succinocarboxamide)-imidazole <=> 1-(5'-Phosphoribosyl)-5-amino-4-imidazolecarboxamide. 1-(5'-Phosphoribosyl)-5-amino-4-(N-succinocarboxamide)-imidazole <=> Fumarate + 1-(5'-Phosphoribosyl)-5-amino-4-imidazolecarboxamide (R04559, EC 4.3.2.2). Catalysed by adenylosuccinate lyase: purB.
10. 1-(5'-Phosphoribosyl)-5-amino-4-imidazolecarboxamide <=> 1-(5'-Phosphoribosyl)-5-formamido-4-imidazolecarboxamide. 10-Formyltetrahydrofolate + 1-(5'-Phosphoribosyl)-5-amino-4-imidazolecarboxamide <=> Tetrahydrofolate + 1-(5'-Phosphoribosyl)-5-formamido-4-imidazolecarboxamide (R04560, EC 2.1.2.3). Catalysed by phosphoribosylaminoimidazolecarboxamide formyltransferase / IMP cyclohydrolase: purH (CUREO_1084).
11. 1-(5'-Phosphoribosyl)-5-formamido-4-imidazolecarboxamide <=> IMP. IMP + H2O <=> 1-(5'-Phosphoribosyl)-5-formamido-4-imidazolecarboxamide (R01127, EC 3.5.4.10). Catalysed by phosphoribosylaminoimidazolecarboxamide formyltransferase / IMP cyclohydrolase: purH.

Reaction sequence 38 (genes listed for only part of it)
1. UDP-N-acetyl-alpha-D-glucosamine <=> UDP-3-O-(3-hydroxytetradecanoyl)-N-acetylglucosamine. (3R)-3-Hydroxytetradecanoyl-[acyl-carrier protein] + UDP-N-acetyl-alpha-D-glucosamine <=> Acyl-carrier protein + UDP-3-O-(3-hydroxytetradecanoyl)-N-acetylglucosamine (R04567, EC 2.3.1.129). Catalysed by UDP-N-acetylglucosamine acyltransferase: lpxA (CUREO_0083).
2. UDP-3-O-(3-hydroxytetradecanoyl)-N-acetylglucosamine <=> UDP-3-O-(3-hydroxytetradecanoyl)-D-glucosamine. UDP-3-O-(3-hydroxytetradecanoyl)-N-acetylglucosamine + H2O <=> UDP-3-O-(3-hydroxytetradecanoyl)-D-glucosamine + Acetate (R04587, EC 3.5.1.108). Catalysed by UDP-3-O-[3-hydroxymyristoyl] N-acetylglucosamine deacetylase: lpxC (CUREO_0271).
3. UDP-3-O-(3-hydroxytetradecanoyl)-D-glucosamine <=> UDP-2,3-bis(3-hydroxytetradecanoyl)glucosamine. UDP-3-O-(3-hydroxytetradecanoyl)-D-glucosamine + (3R)-3-Hydroxytetradecanoyl-[acyl-carrier protein] <=> UDP-2,3-bis(3-hydroxytetradecanoyl)glucosamine + Acyl-carrier protein (R04550, EC 2.3.1.191). Catalysed by UDP-3-O-[3-hydroxymyristoyl] glucosamine N-acyltransferase: lpxD (CUREO_0871).
4. UDP-2,3-bis(3-hydroxytetradecanoyl)glucosamine <=> Lipid X. UDP-2,3-bis(3-hydroxytetradecanoyl)glucosamine + H2O <=> UMP + Lipid X (R04549, EC 3.6.1.54). Catalysed by UDP-2,3-diacylglucosamine hydrolase: lpxH (CUREO_1471).
5. UDP-2,3-bis(3-hydroxytetradecanoyl)glucosamine + Lipid X <=> Lipid A disaccharide. UDP-2,3-bis(3-hydroxytetradecanoyl)glucosamine + Lipid X <=> UDP + Lipid A disaccharide (R04606, EC 2.4.1.182). Catalysed by lipid-A-disaccharide synthase: lpxB (CUREO_1474).
6. Lipid A disaccharide <=> 2,3,2'3'-Tetrakis(3-hydroxytetradecanoyl)-D-glucosaminyl-1,6-beta-D-glucosamine 1,4'-bisphosphate. ATP + Lipid A disaccharide <=> ADP + 2,3,2'3'-Tetrakis(3-hydroxytetradecanoyl)-D-glucosaminyl-1,6-beta-D-glucosamine 1,4'-bisphosphate (R04657, EC 2.7.1.130). Catalysed by tetraacyldisaccharide 4'-kinase: lpxK (CUREO_1007).
7. 2,3,2'3'-Tetrakis(3-hydroxytetradecanoyl)-D-glucosaminyl-1,6-beta-D-glucosamine 1,4'-bisphosphate <=> 3-Deoxy-D-manno-octulosonyl-lipid IV(A). 2,3,2'3'-Tetrakis(3-hydroxytetradecanoyl)-D-glucosaminyl-1,6-beta-D-glucosamine 1,4'-bisphosphate + CMP-3-deoxy-D-manno-octulosonate <=> 3-Deoxy-D-manno-octulosonyl-lipid IV(A) + CMP (R04658, EC 2.4.99.12). Catalysed by 3-deoxy-D-manno-octulosonic-acid transferase: kdtA (CUREO_0379).
8. 3-Deoxy-D-manno-octulosonyl-lipid IV(A) <=> KDO2-lipid IVA. 3-Deoxy-D-manno-octulosonyl-lipid IV(A) + CMP-3-deoxy-D-manno-octulosonate <=> KDO2-lipid IVA + CMP (R05074, EC 2.4.99.13). Catalysed by 3-deoxy-D-manno-octulosonic-acid transferase: kdtA.
9. KDO2-lipid IVA <=> Lauroyl-KDO2-lipid IV(A). Dodecanoyl-[acyl-carrier protein] + KDO2-lipid IVA <=> Lauroyl-KDO2-lipid IV(A) + Acyl-carrier protein (R05146, EC 2.3.1.241). Catalysed by Kdo2-lipid IVA lauroyltransferase/acyltransferase: waaM (CUREO_1093).
10. Lauroyl-KDO2-lipid IV(A) <=> KDO2-lipid A. Reaction R05075. No gene is listed for this step.

Reaction sequence 39 (genes listed for only part of it)
1. GTP <=> 2,5-Diamino-6-(5-phospho-D-ribosylamino)pyrimidin-4(3H)-one. GTP + 4 H2O <=> Formate + 2,5-Diamino-6-(5-phospho-D-ribosylamino)pyrimidin-4(3H)-one + 2 Orthophosphate (R00425, EC 3.5.4.25). Catalysed by GTP cyclohydrolase II: ribA (CUREO_1297); 3,4-dihydroxy 2-butanone 4-phosphate synthase / GTP cyclohydrolase II: ribAB (CUREO_0984).
2. 2,5-Diamino-6-(5-phospho-D-ribosylamino)pyrimidin-4(3H)-one <=> 5-Amino-6-(5'-phosphoribosylamino)uracil. 2,5-Diamino-6-(5-phospho-D-ribosylamino)pyrimidin-4(3H)-one + H2O <=> 5-Amino-6-(5'-phosphoribosylamino)uracil + Ammonia (R03459, EC 3.5.4.26). Catalysed by diaminohydroxyphosphoribosylaminopyrimidine deaminase / 5-amino-6-(5-phosphoribosylamino)uracil reductase: ribD (CUREO_0281).
3. 5-Amino-6-(5'-phosphoribosylamino)uracil <=> 5-Amino-6-(5'-phospho-D-ribitylamino)uracil. 5-Amino-6-(5'-phospho-D-ribitylamino)uracil + NADP+ <=> 5-Amino-6-(5'-phosphoribosylamino)uracil + NADPH + H+ (R03458, EC 1.1.1.193). Catalysed by diaminohydroxyphosphoribosylaminopyrimidine deaminase / 5-amino-6-(5-phosphoribosylamino)uracil reductase: ribD.
4. 5-Amino-6-(5'-phospho-D-ribitylamino)uracil <=> 5-Amino-6-(1-D-ribitylamino)uracil. Reaction R07280. No gene is listed for this step.
5. New starting compound: D-Ribulose 5-phosphate <=> L-3,4-Dihydroxybutan-2-one 4-phosphate. D-Ribulose 5-phosphate <=> L-3,4-Dihydroxybutan-2-one 4-phosphate + Formate (R07281, EC 4.1.99.12). Catalysed by 3,4-dihydroxy 2-butanone 4-phosphate synthase / GTP cyclohydrolase II: ribAB.
6. 5-Amino-6-(1-D-ribitylamino)uracil + L-3,4-Dihydroxybutan-2-one 4-phosphate <=> 6,7-Dimethyl-8-(D-ribityl)lumazine. 5-Amino-6-(1-D-ribitylamino)uracil + L-3,4-Dihydroxybutan-2-one 4-phosphate <=> 6,7-Dimethyl-8-(D-ribityl)lumazine + 2 H2O + Orthophosphate (R04457, EC 2.5.1.78). Catalysed by 6,7-dimethyl-8-ribityllumazine synthase: ribH (CUREO_1350).
7. 6,7-Dimethyl-8-(D-ribityl)lumazine <=> Riboflavin. 2 6,7-Dimethyl-8-(D-ribityl)lumazine <=> Riboflavin + 5-Amino-6-(1-D-ribitylamino)uracil (R00066, EC 2.5.1.9). Catalysed by riboflavin synthase: ribE (CUREO_1311).
8. Riboflavin <=> FMN. ATP + Riboflavin <=> ADP + FMN (R00549, EC 2.7.1.26). Catalysed by riboflavin kinase / FMN adenylyltransferase: ribF (CUREO_0800).
9. FMN <=> FAD. ATP + FMN <=> Diphosphate + FAD (R00161, EC 2.7.7.2). Catalysed by riboflavin kinase / FMN adenylyltransferase: ribF.

Reaction sequence 40 (genes listed for only part of it)
1. alpha-D-Glucose <=> alpha-D-Glucose 6-phosphate. Reaction R01786 or R02189 or R09085. No gene is listed for this step.
2. alpha-D-Glucose 6-phosphate <=> D-Fructose 6-phosphate (R13199, EC 5.3.1.9). Catalysed by glucose-6-phosphate isomerase: pgi (CUREO_1149).
3. D-Fructose 6-phosphate <=> D-Fructose 1,6-bisphosphate. Reaction R00756 or R05805. No gene is listed for this step.
4. D-Fructose 1,6-bisphosphate <=> Glycerone phosphate + D-Glyceraldehyde 3-phosphate. Reaction R01068 (fbaA), as in step 7 of reaction sequence 6.
5. Glycerone phosphate <=> D-Glyceraldehyde 3-phosphate. Reaction R01015 (tpiA), as in step 6 of reaction sequence 6.
6. D-Glyceraldehyde 3-phosphate <=> 3-Phospho-D-glyceroyl phosphate. Reaction R01061 (gapA), as in step 5 of reaction sequence 6.
7. 3-Phospho-D-glyceroyl phosphate <=> 3-Phospho-D-glycerate. Reaction R01512 (pgk), as in step 4 of reaction sequence 6.
8. 3-Phospho-D-glycerate <=> 2-Phospho-D-glycerate. Reaction R01518 (pgm), as in step 3 of reaction sequence 6.
9. 2-Phospho-D-glycerate <=> Phosphoenolpyruvate. Reaction R00658 (eno), as in step 2 of reaction sequence 6.
10. Phosphoenolpyruvate <=> Pyruvate. ATP + Pyruvate <=> ADP + Phosphoenolpyruvate (R00200, EC 2.7.1.40). Catalysed by pyruvate kinase: pykF (CUREO_0321).

Reaction sequence 41 (genes listed for only part of it)
1. D-Glyceraldehyde 3-phosphate + Pyruvate <=> 1-Deoxy-D-xylulose 5-phosphate. Pyruvate + D-Glyceraldehyde 3-phosphate <=> 1-Deoxy-D-xylulose 5-phosphate + CO2 (R05636, EC 2.2.1.7). Catalysed by 1-deoxy-D-xylulose-5-phosphate synthase: dxs (CUREO_1461).
2. 1-Deoxy-D-xylulose 5-phosphate <=> 2-C-Methyl-D-erythritol 4-phosphate. 2-C-Methyl-D-erythritol 4-phosphate + NADP+ <=> 1-Deoxy-D-xylulose 5-phosphate + NADPH + H+ (R05688, EC 1.1.1.267). Catalysed by 1-deoxy-D-xylulose-5-phosphate reductoisomerase: dxr (CUREO_1421).
3. 2-C-Methyl-D-erythritol 4-phosphate <=> 4-(Cytidine 5'-diphospho)-2-C-methyl-D-erythritol. 2-C-Methyl-D-erythritol 4-phosphate + CTP <=> 4-(Cytidine 5'-diphospho)-2-C-methyl-D-erythritol + Diphosphate (R05633, EC 2.7.7.60). Catalysed by 2-C-methyl-D-erythritol 4-phosphate cytidylyltransferase / 2-C-methyl-D-erythritol 2,4-cyclodiphosphate synthase: ispDF (CUREO_0567).
4. 4-(Cytidine 5'-diphospho)-2-C-methyl-D-erythritol <=> 2-Phospho-4-(cytidine 5'-diphospho)-2-C-methyl-D-erythritol. 4-(Cytidine 5'-diphospho)-2-C-methyl-D-erythritol + ATP <=> 2-Phospho-4-(cytidine 5'-diphospho)-2-C-methyl-D-erythritol + ADP (R05634, EC 2.7.1.148). Catalysed by 4-diphosphocytidyl-2-C-methyl-D-erythritol kinase: ispE (CUREO_0601).
5. 2-Phospho-4-(cytidine 5'-diphospho)-2-C-methyl-D-erythritol <=> 2-C-Methyl-D-erythritol 2,4-cyclodiphosphate. 2-Phospho-4-(cytidine 5'-diphospho)-2-C-methyl-D-erythritol <=> 2-C-Methyl-D-erythritol 2,4-cyclodiphosphate + CMP (R05637, EC 4.6.1.12). Catalysed by 2-C-methyl-D-erythritol 4-phosphate cytidylyltransferase / 2-C-methyl-D-erythritol 2,4-cyclodiphosphate synthase: ispDF.
6. 2-C-Methyl-D-erythritol 2,4-cyclodiphosphate <=> 1-Hydroxy-2-methyl-2-butenyl 4-diphosphate. 2-C-Methyl-D-erythritol 2,4-cyclodiphosphate + 2 Reduced ferredoxin <=> 1-Hydroxy-2-methyl-2-butenyl 4-diphosphate + H2O + 2 Oxidized ferredoxin (R08689, EC 1.17.7.1). Catalysed by (E)-4-hydroxy-3-methylbut-2-enyl-diphosphate synthase: ispG (CUREO_0835). Alternatively: 1-Hydroxy-2-methyl-2-butenyl 4-diphosphate + H2O + Oxidized flavodoxin <=> 2-C-Methyl-D-erythritol 2,4-cyclodiphosphate + Reduced flavodoxin (R10859, EC 1.17.7.3). Catalysed by (E)-4-hydroxy-3-methylbut-2-enyl-diphosphate synthase: ispG.
7. 1-Hydroxy-2-methyl-2-butenyl 4-diphosphate <=> Isopentenyl diphosphate. 1-Hydroxy-2-methyl-2-butenyl 4-diphosphate + 2 Reduced ferredoxin + 2 H+ <=> Isopentenyl diphosphate + 2 Oxidized ferredoxin + H2O (R05884, EC 1.17.7.4). Catalysed by 4-hydroxy-3-methylbut-2-en-1-yl diphosphate reductase: ispH (CUREO_0361).
8. Isopentenyl diphosphate <=> Dimethylallyl diphosphate. Reaction R01123. No gene is listed for this step.

Name of this pathway: Metabolic pathways - Campylobacter ureolyticus
KEGG pathway cure01100
